Amino sugar and nucleotide sugar metabolism in an organism or community that the file does not name
Subsystem of model_5_8 (marichards/methanococcus), a genome-scale metabolic model of an organism or community that the file does not name. It holds 8 reactions and 5 genes.
The model file names no subsystems; reactions are grouped by the subsystem or pathway that their identifiers have in BiGG, VMH, KEGG or MetaCyc, so a group may be only a fragment of its pathway.

1. Acetyl-CoA:D-glucosamine-1-phosphate N-acetyltransferase (rxn03638_c0), EC 2.3.1.157
   D-Glucosamine1-phosphate + Acetyl-CoA -> H + N-Acetyl-D-glucosamine1-phosphate + CoA  (cytosol)
   Genes: fig|267377.1.peg.1076 and fig|267377.1.peg.1076

2. UTP:N-acetyl-alpha-D-glucosamine-1-phosphate uridylyltransferase (rxn00293_c0), EC 2.7.7.23
   N-Acetyl-D-glucosamine1-phosphate + UTP <-> PPi + UDP-N-acetylglucosamine  (cytosol)
   Genes: fig|267377.1.peg.1076 and fig|267377.1.peg.1076

3. UDP-N-acetyl-D-glucosamine 4-epimerase (rxn00295_c0), EC 5.1.3.2, 5.1.3.7
   UDP-N-acetylglucosamine <-> UDP-N-acetyl-D-galactosamine  (cytosol)
   Genes: fig|267377.1.peg.1090

4. UDP-N-acetyl-D-glucosamine 2-epimerase (rxn00292_c0), EC 3.2.1.183, 5.1.3.14
   H2O + UDP-N-acetylglucosamine -> UDP + N-Acetyl-D-mannosamine  (cytosol)
   Genes: fig|267377.1.peg.705 or fig|267377.1.peg.357

5. UDP-N-acetyl-D-glucosamine 2-epimerase (rxn00297_c0), EC 5.1.3.14
   UDP-N-acetylglucosamine <-> UDP-N-acetyl-D-mannosamine  (cytosol)
   Genes: fig|267377.1.peg.705 or fig|267377.1.peg.357

6. Phosphoenolpyruvate:UDP-N-acetyl-D-glucosamine (rxn00461_c0), EC 2.5.1.7
   Phosphoenolpyruvate + UDP-N-acetylglucosamine -> H + Phosphate + UDP-N-acetylglucosamine_enolpyruvate  (cytosol)
   Genes: unknown gene

7. UDP-N-acetylmuramate:NADP+ oxidoreductase (rxn02285_c0), EC 1.1.1.158, 1.3.1.98
   H + NADPH + UDP-N-acetylglucosamine_enolpyruvate -> NADP + UDP-MurNAc  (cytosol)
   Genes: unknown gene

8. D-Glucosamine 1-phosphate 1,6-phosphomutase (rxn01485_c0), EC 5.4.2.10
   D-Glucosamine1-phosphate <-> D-Glucosamine_phosphate  (cytosol)
   Genes: fig|267377.1.peg.1077